Degradation of aromatic compounds - Bacillaceae bacterium IKA-2
KEGG pathway bbam01220
Organism: Bacillaceae bacterium IKA-2 (Prokaryotes > Bacteria > Bacilli > unclassified Bacillaceae)
Derived from the reference map by orthology, which does not show that the pathway is active here.
Only part of this genome's gene assignments is listed here.
Class: Pathway map

[Reactions]
* Acetaldehyde => Acetyl-CoA. Acetaldehyde + CoA + NAD+ <=> Acetyl-CoA + NADH + H+ (R00228, EC 1.2.1.10). Catalysed by acetaldehyde dehydrogenase / alcohol dehydrogenase: adhE (RJD24_10895).
* 1-Hydroxymethylnaphthalene => 1-Naphthaldehyde. 1-Hydroxymethylnaphthalene + NAD+ <=> 1-Naphthaldehyde + NADH + H+ (R06917, EC 1.1.1.1). Catalysed by S-(hydroxymethyl)glutathione dehydrogenase / alcohol dehydrogenase: RJD24_08390; acetaldehyde dehydrogenase / alcohol dehydrogenase: adhE.
* (2-Naphthyl)methanol => 2-Naphthaldehyde. (2-Naphthyl)methanol + NAD+ <=> 2-Naphthaldehyde + NADH + H+ (R06927, EC 1.1.1.1). Catalysed by S-(hydroxymethyl)glutathione dehydrogenase / alcohol dehydrogenase: RJD24_08390; acetaldehyde dehydrogenase / alcohol dehydrogenase: adhE.
